GCA_051201525.1 (dienerlab/2026_strain_course): coenzyme A biosynthesis I (prokaryotic)
Organism: an organism or community that the file does not name
3 reactions and 1 gene.

1. (R)-4'-Phosphopantothenate:L-cysteine ligase, EC 6.3.2.5
   CTP + L-Cysteine + 4-phosphopantothenate → PPi + 2 H+ + CMP + (R)-4'-Phosphopantothenoyl-L-cysteine  (cytosol)
   Genes: CP170812_1_762
   KEGG R04231; MetaNetX MNXR103119

2. N-[(R)-4'-Phosphopantothenoyl]-L-cysteine carboxy-lyase, EC 4.1.1.36
   H+ + (R)-4'-Phosphopantothenoyl-L-cysteine → CO2 + Phosphopantetheine  (cytosol)
   Genes: CP170812_1_762
   KEGG R03269; MetaNetX MNXR103098

3. (R)-4'-Phosphopantothenate:L-cysteine ligase, EC 6.3.2.5
   ATP + L-Cysteine + 4-phosphopantothenate → PPi + 2 H+ + AMP + (R)-4'-Phosphopantothenoyl-L-cysteine  (cytosol)
   Genes: CP170812_1_762
   KEGG R04230; MetaNetX MNXR103120